Pathway: Biosynthesis of nucleotide sugars - Bacillus kandeliae
KEGG pathway bkn01250
Organism: Bacillus kandeliae (Prokaryotes > Bacteria > Bacilli > Bacillus)
The steps and any description are KEGG's general ones. This genome's genes are matched to them by orthology.
Only part of this genome's gene assignments is listed here.
Class: Pathway map

## UDP-MurNAc biosynthesis, Fru-6P => UDP-MurNAc (module M00995, complete in this genome)
Step 1: D-Fructose 6-phosphate => D-Glucosamine 6-phosphate. L-Glutamine + D-Fructose 6-phosphate <=> L-Glutamate + D-Glucosamine 6-phosphate (R00768, EC 2.6.1.16). Catalysed by glutamine---fructose-6-phosphate transaminase (isomerizing): glmS (WDJ61_01040).
Step 2: D-Glucosamine 6-phosphate => alpha-D-Glucosamine 1-phosphate. alpha-D-Glucosamine 1-phosphate <=> D-Glucosamine 6-phosphate (R02060, EC 5.4.2.10). Catalysed by phosphoglucosamine mutase: glmM (WDJ61_01035).
Step 3: alpha-D-Glucosamine 1-phosphate => N-Acetyl-alpha-D-glucosamine 1-phosphate. Acetyl-CoA + alpha-D-Glucosamine 1-phosphate <=> CoA + N-Acetyl-alpha-D-glucosamine 1-phosphate (R05332, EC 2.3.1.157). Catalysed by bifunctional UDP-N-acetylglucosamine pyrophosphorylase / glucosamine-1-phosphate N-acetyltransferase: glmU (WDJ61_00290).
Step 4: N-Acetyl-alpha-D-glucosamine 1-phosphate => UDP-N-acetyl-alpha-D-glucosamine. UTP + N-Acetyl-alpha-D-glucosamine 1-phosphate <=> Diphosphate + UDP-N-acetyl-alpha-D-glucosamine (R00416, EC 2.7.7.23). Catalysed by bifunctional UDP-N-acetylglucosamine pyrophosphorylase / glucosamine-1-phosphate N-acetyltransferase: glmU.
Step 5: UDP-N-acetyl-alpha-D-glucosamine => UDP-N-acetyl-3-(1-carboxyvinyl)-D-glucosamine. Reaction R00660.
Step 6: UDP-N-acetyl-3-(1-carboxyvinyl)-D-glucosamine => UDP-N-acetylmuramate. UDP-N-acetylmuramate + NAD+ <=> UDP-N-acetyl-3-(1-carboxyvinyl)-D-glucosamine + NADH + H+ (R03191, EC 1.3.1.98). Catalysed by UDP-N-acetylmuramate dehydrogenase: murB (WDJ61_16940). Alternatively: UDP-N-acetylmuramate + NADP+ <=> UDP-N-acetyl-3-(1-carboxyvinyl)-D-glucosamine + NADPH + H+ (R03192, EC 1.3.1.98). Catalysed by UDP-N-acetylmuramate dehydrogenase: murB.

## Further reactions
* UDP-N-acetyl-alpha-D-glucosamine => UDP-2-acetamido-2,6-dideoxy-beta-L-arabino-hexos-4-ulose. UDP-N-acetyl-alpha-D-glucosamine <=> UDP-2-acetamido-2,6-dideoxy-beta-L-arabino-hexos-4-ulose + H2O (R09697, EC 4.2.1.115). Catalysed by UDP-N-acetylglucosamine 4,6-dehydratase: pseB (WDJ61_16345).
* D-Glucose 1-phosphate => UDP-glucose. UTP + D-Glucose 1-phosphate <=> Diphosphate + UDP-glucose (R00289, EC 2.7.7.9). Catalysed by UTP--glucose-1-phosphate uridylyltransferase: galU (WDJ61_02115).
* UDP-glucuronate <=> UDP-D-galacturonate (R01385, EC 5.1.3.6). Catalysed by UDP-glucuronate 4-epimerase: WDJ61_13330.
* UDP-N-acetyl-alpha-D-glucosamine <=> UDP-N-acetyl-D-mannosamine (R00420, EC 5.1.3.14). Catalysed by UDP-N-acetylglucosamine 2-epimerase (non-hydrolysing): wecB (WDJ61_17265).
* UDP-glucose <=> UDP-alpha-D-galactose (R00291, EC 5.1.3.2). Catalysed by UDP-glucose 4-epimerase: galE (WDJ61_02105).

## Modules complete in this genome
* UDP-Glc biosynthesis, Glc => UDP-Glc (M00549)
* UDP-GlcNAc biosynthesis, prokaryotes, Fru-6P => UDP-GlcNAc (M00909)
* UDP-MurNAc biosynthesis, Fru-6P => UDP-MurNAc (M00995)
* UDP-GlcA/GalA biosynthesis, UDP-Glc => UDP-GlcA => UDP-GalA (M00999)
* UDP-ManNAcA biosynthesis, UDP-GlcNAc => UDP-ManNAcA (M01014)
